One subsystem of BPE_RA3 (Devlin-Moyer/macaw), a genome-scale metabolic model of an organism or community that the file does not name: 7 reactions and 2 genes.

1. L-methionine:2-oxo-acid aminotransferase, EC 2.6.1.88
   L-Methionine + 2-Oxo acid <=> L-Amino acid + 4-Methylthio-2-oxobutanoic acid  (system)
   Genes: BP3870

2. 2-(2'-methylthio)ethylmalate hydroxymutase, EC 4.2.1.170
   2-(2'-Methylthio)ethylmalic acid <=> 3-(2'-Methylthio)ethylmalic acid  (system)
   Genes: BP1481

3. 2-(3'-methylthio)propylmalate hydroxymutase, EC 4.2.1.170
   2-(3'-Methylthio)propylmalic acid => 3-(3'-Methylthio)propylmalic acid  (system)
   Genes: BP1481

4. 2-(3'-methylthio)butylmalate hydroxymutase, EC 4.2.1.170
   2-(4'-Methylthio)butylmalic acid => 3-(4'-Methylthio)butylmalic acid  (system)
   Genes: BP1481

5. 2-(3'-methylthio)pentylmalate hydroxymutase, EC 4.2.1.170
   2-(5'-Methylthio)pentylmalic acid => 3-(5'-Methylthio)pentylmalic acid  (system)
   Genes: BP1481

6. 2-(3'-methylthio)hexylmalate hydroxymutase, EC 4.2.1.170
   2-(6'-Methylthio)hexylmalic acid => 3-(6'-Methylthio)hexylmalic acid  (system)
   Genes: BP1481

7. 2-(3'-methylthio)heptylmalate hydroxymutase, EC 4.2.1.170
   2-(7'-Methylthio)heptylmalic acid => 3-(7'-Methylthio)heptylmalic acid  (system)
   Genes: BP1481

Subsystem: Glucosinolate biosynthesis